SRR9220559.asm1 (Gibbons-Lab/2021_microbiome_course_data): Terpenoid backbone biosynthesis
Organism: an organism or community that the file does not name
6 reactions and 4 genes.
The model file names no subsystems; reactions are grouped by the subsystem or pathway that their identifiers have in BiGG, VMH, KEGG or MetaCyc, so a group may be only a fragment of its pathway.

reaction | equation | compartment | EC | gene rule | PMID
MECDPDH4E | 2-C-methyl-D-erythritol 2,4-cyclodiphosphate + Reduced ferredoxin + H+ <-> Oxidized ferredoxin + 1-hydroxy-2-methyl-2-(E)-butenyl 4-diphosphate + H2O | cytosol | - | k141_99_35 | -
1-hydroxy-2-methyl-2-(E)-butenyl 4-diphosphate reductase (dmpp) | 1-hydroxy-2-methyl-2-(E)-butenyl 4-diphosphate + H+ + NADPH -> Dimethylallyl diphosphate + H2O + NADP+ | cytosol | 1.17.1.2 | k141_32_108 | -
1-hydroxy-2-methyl-2-(E)-butenyl 4-diphosphate reductase (ipdp) | 1-hydroxy-2-methyl-2-(E)-butenyl 4-diphosphate + H+ + NADPH -> H2O + Isopentenyl diphosphate + NADP+ | cytosol | 1.17.1.2 | k141_32_108 | -
Geranylgeranyltranstransferase | Geranylgeranyl diphosphate + Isopentenyl diphosphate -> All trans Pentaprenyl diphosphate + Diphosphate | cytosol | 2.5.1.81 | k141_40_48 or k141_57_31 | -
Trans pentaprenyltranstransferase | Isopentenyl diphosphate + All trans Pentaprenyl diphosphate -> All trans Hexaprenyl diphosphate + Diphosphate | cytosol | 2.5.1.- | k141_57_31 | -
2C-methyl-D-erythritol 2,4 cyclodiphosphate dehydratase | 2-C-methyl-D-erythritol 2,4-cyclodiphosphate + NADPH -> 1-hydroxy-2-methyl-2-(E)-butenyl 4-diphosphate + H2O + NADP+ | cytosol | - | k141_99_35 | -